Histidine metabolism in Staphylococcus capitis subsp. capitis
Subsystem of KBase model GCF_001028645.1, a genome-scale metabolic model of Staphylococcus capitis subsp. capitis. It holds 6 reactions and 7 genes.
The model file names no subsystems; reactions are grouped by the subsystem or pathway that their identifiers have in BiGG, VMH, KEGG or MetaCyc, so a group may be only a fragment of its pathway.

- 2-Oxoglutarate + L-histidinol-phosphate <-> L-Glutamate + imidazole acetol-phosphate in the cytosol. 5-Amino-2-oxopentanoate:2-oxoglutarate aminotransferase (EC 2.6.1.9), encoded by ayp1020_RS00455.
- L-Glutamate + Formamide -> H2O + N-Formimino-L-glutamate in the cytosol. N-Formimino-L-glutamate formiminohydrolase (EC 3.5.3.8), encoded by ayp1020_RS07425.
- H2O + H+ + 4-Imidazolone-5-propanoate <-> N-Formimino-L-glutamate in the cytosol. 4-imidazolone-5-propanoate amidohydrolase (EC 3.5.2.7), encoded by ayp1020_RS07410.
- L-Histidine <-> NH3 + Urocanate in the cytosol. L-histidine ammonia-lyase (urocanate-forming) (EC 4.3.1.3), encoded by ayp1020_RS10020.
- H+ + 4-Imidazolone-5-propanoate <-> H2O + Urocanate in the cytosol. 4,5-Dihydro-4-oxo-5-imidazolepropanoate hydro-lyase (EC 4.2.1.49), encoded by ayp1020_RS07415.
- H2O + NAD + Imidazole acetaldehyde -> NADH + 2 H+ + 4-Imidazoleacetate in the cytosol. Imidazole acetaldehyde:NAD+ oxidoreductase (EC 1.2.1.3), encoded by ayp1020_RS06415 and ayp1020_RS05870.